# Toluene degradation - Pseudomonas putida DLL-E4
KEGG pathway ppud00623
Organism: Pseudomonas putida DLL-E4 (Prokaryotes > Bacteria > other Gammaproteobacteria > Pseudomonas)
Genes are placed on KEGG's reference pathway by orthology. The organism may not use every step.
Class: Metabolism > Xenobiotics biodegradation and metabolism

Reactions:
4-Methylcatechol => 3-Methyl-cis,cis-hexadienedioate. 4-Methylcatechol + Oxygen <=> 3-Methyl-cis,cis-hexadienedioate (R05299, EC 1.13.11.1). Catalysed by catechol 1,2-dioxygenase: DW66_3019, DW66_3450.
3-Methyl-cis,cis-hexadienedioate => 4-Methylmuconolactone. 4-Methylmuconolactone <=> 3-Methyl-cis,cis-hexadienedioate (R05300, EC 5.5.1.1). Catalysed by muconate cycloisomerase: DW66_3452.
3-Methyl-cis,cis-hexadienedioate <=> 3-Methylmuconolactone (R09229, EC 5.5.1.1). Catalysed by muconate cycloisomerase: DW66_3452.
2-Chloro-5-methylmaleylacetate => 5-Methylmaleylacetate. 2-Chloro-5-methylmaleylacetate + NADH + H+ <=> 5-Methylmaleylacetate + NAD+ + Hydrochloric acid (R09223, EC 1.3.1.32). Catalysed by maleylacetate reductase: DW66_3577, DW66_3594.
5-Methylmaleylacetate => 2-Methyl-3-oxoadipate. 5-Methylmaleylacetate + NADH + H+ <=> 2-Methyl-3-oxoadipate + NAD+ (R09224, EC 1.3.1.32). Catalysed by maleylacetate reductase: DW66_3577, DW66_3594.
